One subsystem of Gut microbiome atlas model msp_1567, a genome-scale metabolic model of Clostridium disporicum (metagenomic species pangenome msp_1567): 4 reactions.
The model file names no subsystems; reactions are grouped by the subsystem or pathway that their identifiers have in BiGG, VMH, KEGG or MetaCyc, so a group may be only a fragment of its pathway.

- L-methylmalonyl-CoA ⇌ Succinyl-CoA in the cytosol. (R)-2-Methyl-3-oxopropanoyl-CoA CoA-carbonylmutase (EC 5.4.99.2), no gene assigned.
- 2-Oxoglutarate + L-Leucine ⇌ L-Glutamate + 4MOP in the cytosol. L-Leucine:2-oxoglutarate aminotransferase (EC 2.6.1.42, 2.6.1.6, 2.6.1.67), no gene assigned.
- 2-Oxoglutarate + L-Valine ⇌ L-Glutamate + 3-Methyl-2-oxobutanoate in the cytosol. L-Valine:2-oxoglutarate aminotransferase (EC 2.6.1.42, 2.6.1.6), no gene assigned.
- 2-Oxoglutarate + L-Isoleucine ⇌ L-Glutamate + 3MOP in the cytosol. L-Isoleucine:2-oxoglutarate aminotransferase (EC 2.6.1.42), no gene assigned.

Subsystem: Valine, leucine and isoleucine degradation